One subsystem of YL44 (AGStecher/OMM12-Resource), a genome-scale metabolic model of Akkermansia muciniphila: 10 reactions and 3 genes.

reaction | equation | compartment | EC | gene rule | PMID
L-Tryptophan:2-oxoglutarate aminotransferase | 2-Oxoglutarate + L-Tryptophan <-> L-Glutamate + Indolepyruvate | cytosol | 2.6.1.1, 2.6.1.57, 2.6.1.27 | QQR33664_1 or QQR33868_1 | -
L-Phenylalanine:2-oxoglutarate aminotransferase | 2-Oxoglutarate + L-Phenylalanine <-> L-Glutamate + Phenylpyruvate | cytosol | 2.6.1.1, 2.6.1.57, 2.6.1.27 | QQR33664_1 or QQR33868_1 | -
5-Hydroxy-L-tryptophan:2-oxoglutarate aminotransferase | 2-Oxoglutarate + 5-Hydroxy-L-tryptophan <-> L-Glutamate + 5-Hydroxyindolepyruvate | cytosol | 2.6.1.1, 2.6.1.57, 2.6.1.27 | QQR33664_1 or QQR33868_1 | -
Phenyllactate:NAD+ oxidoreductase | NAD + PLCT <-> H+ + NADH + Phenylpyruvate | cytosol | 1.1.1.110, 1.1.1.222 | QQR32896_1 | -
Phenyllactate:NADP+ oxidoreductase | NADP + PLCT <-> H+ + NADPH + Phenylpyruvate | cytosol | 1.1.1.110, 1.1.1.222 | QQR32896_1 | -
Indolelactate:NAD+ oxidoreductase | NAD + Indolelactate <-> H+ + NADH + Indolepyruvate | cytosol | 1.1.1.110, 1.1.1.222 | QQR32896_1 | -
4-hydroxyphenyllactate:NAD+ oxidoreductase | NAD + HPL <-> H+ + NADH + p-hydroxyphenylpyruvate | cytosol | 1.1.1.110, 1.1.1.222 | QQR32896_1 | -
(R)-3-(4-hydroxyphenyl)lactate:NAD+ 2-oxidoreductase | NAD + (R)-3-(4-Hydroxyphenyl)lactate <-> H+ + NADH + p-hydroxyphenylpyruvate | cytosol | 1.1.1.110, 1.1.1.222 | QQR32896_1 | -
4-Hydroxyphenyllactate:NADP+ oxidoreductase | NADP + HPL <-> H+ + NADPH + p-hydroxyphenylpyruvate | cytosol | 1.1.1.110, 1.1.1.222 | QQR32896_1 | -
(R)-3-(4-hydroxyphenyl)lactate:NADP+ 2-oxidoreductase | NADP + (R)-3-(4-Hydroxyphenyl)lactate <-> H+ + NADPH + p-hydroxyphenylpyruvate | cytosol | 1.1.1.110, 1.1.1.222 | QQR32896_1 | -

Genes: QQR33664_1, QQR33868_1, QQR32896_1

Subsystem: L-phenylalanine degradation VI (Stickland reaction)